1947718.0 (lanl/friendlyNets): Streptomycin biosynthesis
Organism: Treponema sp. UBA3862
6 reactions and 6 genes.
The model file names no subsystems; reactions are grouped by the subsystem or pathway that their identifiers have in BiGG, VMH, KEGG or MetaCyc, so a group may be only a fragment of its pathway.

reaction | equation | compartment | EC | gene rule | PMID
rxn01675_c0: dTTP:alpha-D-glucose-1-phosphate thymidylyltransferase | Glucose-1-phosphate + TTP => PPi + dTDPglucose | cytosol | 2.7.7.24 | MCR5171737.1 | -
rxn01997_c0: dTDPglucose 4,6-hydro-lyase | dTDPglucose => H2O + dTDP-4-oxo-6-deoxy-D-glucose | cytosol | 4.2.1.46 | MCR5171736.1 | -
rxn02000_c0: dTDP-4-dehydro-6-deoxy-D-glucose 3,5-epimerase | dTDP-4-oxo-6-deoxy-D-glucose <=> dTDP-4-oxo-L-rhamnose | cytosol | 5.1.3.13 | MCR5171738.1 | -
rxn02003_c0: dTDP-6-deoxy-L-mannose:NADP+ 4-oxidoreductase | dTDP-rhamnose + NADP <=> NADPH + H+ + dTDP-4-oxo-L-rhamnose | cytosol | 1.1.1.133 | MCR5171739.1 | -
rxn00216_c0: ATP:D-glucose 6-phosphotransferase | ATP + D-Glucose => ADP + H+ + D-glucose-6-phosphate | cytosol | 2.7.1.1, 2.7.1.2 | MCR5171852.1 | -
rxn05072_c0: 1D-myo-inositol-3-phosphate lyase (isomerizing) | D-glucose-6-phosphate <=> Inositol 3-phosphate | cytosol | 5.5.1.4 | MCR5172056.1 | -

Genes: MCR5171738.1, MCR5171736.1, MCR5171737.1, MCR5172056.1, MCR5171852.1, MCR5171739.1